1262998.0 (lanl/friendlyNets): Valine, leucine and isoleucine biosynthesis
Organism: Firmicutes bacterium CAG:102
10 reactions and 10 genes.
The model file names no subsystems; reactions are grouped by the subsystem or pathway that their identifiers have in BiGG, VMH, KEGG or MetaCyc, so a group may be only a fragment of its pathway.

- H2O + Acetyl-CoA + 3-Methyl-2-oxobutanoate → 2-Isopropylmalate + CoA + H+ in the cytosol. acetyl-CoA:3-methyl-2-oxobutanoate C-acetyltransferase (thioester-hydrolysing, carboxymethyl-forming) (EC 2.3.3.13, 4.1.3.12), encoded by CCX40922.1.
- 2-Isopropylmalate ⇌ H2O + 2-Isopropylmaleate in the cytosol. 2-Isopropylmalate hydro-lyase (EC 4.2.1.33), encoded by CCX40920.1 or CCX40921.1 or (CCX40920.1 and CCX40921.1).
- 3-Isopropylmalate ⇌ 2-Isopropylmaleate + H2O in the cytosol. 3-Isopropylmalate hydro-lyase (EC 4.2.1.33), encoded by CCX40920.1 or CCX40921.1 or (CCX40920.1 and CCX40921.1).
- 2,3-Dihydroxy-3-methylvalerate + NADP ⇌ (R)-3-Hydroxy-3-methyl-2-oxopentanoate + NADPH + H+ in the cytosol. (R)-2,3-Dihydroxy-3-methylpentanoate:NADP+ oxidoreductase (isomerizing) (EC 1.1.1.86), encoded by CCX40843.1.
- NAD + 3-Isopropylmalate ⇌ 2-isopropyl-3-oxosuccinate + NADH + H+ in the cytosol. 3-Isopropylmalate:NAD+ oxidoreductase (EC 1.1.1.85), encoded by CCX40919.1.
- H+ + 2-isopropyl-3-oxosuccinate → CO2 + 4MOP in the cytosol. 2-Oxo-4-methyl-3-carboxypentanoate decarboxylation, no gene assigned.
- 2,3-Dihydroxy-3-methylvalerate → H2O + 3MOP in the cytosol. (R)-2,3-Dihydroxy-3-methylpentanoate hydro-lyase (EC 4.2.1.9), encoded by CCX40844.1.
- NADH + CO2 + 2-Oxobutyrate ⇌ D-erythro-3-Methylmalate + NAD in the cytosol. (2R,3S)-3-methylmalate:NAD+ oxidoreductase (EC 1.1.1.85), encoded by CCX40919.1.
- NADP + 2,3-Dihydroxy-isovalerate ⇌ 2-Oxo-3-hydroxyisovalerate + NADPH + H+ in the cytosol. (R)-2,3-Dihydroxy-3-methylbutanoate:NADP+ oxidoreductase (isomerizing) (EC 1.1.1.86), encoded by CCX40843.1.
- Pyruvate + H+ + 2-Oxobutyrate → 2-Aceto-2-hydroxybutanoate + CO2 in the cytosol. pyruvate:2-oxobutanoate acetaldehydetransferase (decarboxylating) (EC 2.2.1.6), encoded by CCX40035.1 or CCX40841.1 or CCX40034.1 or CCX40842.1.

Genes: CCX40922.1, CCX40843.1, CCX40920.1, CCX40921.1, CCX40919.1, CCX40844.1, CCX40035.1, CCX40841.1, CCX40034.1, CCX40842.1